KBase model GCF_000008385.1: Glycine, serine and threonine metabolism
Organism: Wolbachia endosymbiont strain TRS of Brugia malayi
10 reactions and 5 genes.
The model file names no subsystems; reactions are grouped by the subsystem or pathway that their identifiers have in BiGG, VMH, KEGG or MetaCyc, so a group may be only a fragment of its pathway.

- NAD + Dihydrolipolprotein <=> NADH + H+ + Lipoylprotein in the cytosol. dihydrolipoylprotein:NAD+ oxidoreductase (EC 1.8.1.4), encoded by WBM_RS03345.
- ATP + L-Aspartate <=> ADP + 4-Phospho-L-aspartate in the cytosol. ATP:L-aspartate 4-phosphotransferase (EC 2.7.2.4), encoded by WBM_RS02620.
- NADPH + H+ + 4-Phospho-L-aspartate => NADP + Phosphate + L-Aspartate4-semialdehyde in the cytosol. L-Aspartate-4-semialdehyde:NADP+ oxidoreductase (phosphorylating) (EC 1.2.1.11), encoded by WBM_RS00250.
- NADH + H+ + L-Aspartate4-semialdehyde => NAD + L-Homoserine in the cytosol. L-Homoserine:NAD+ oxidoreductase (EC 1.1.1.3), no gene assigned.
- NH3 + Pyruvate => L-Serine in the cytosol. L-serine ammonia-lyase (EC 4.2.1.13, 4.3.1.17, 4.3.1.19), no gene assigned.
- H2O + Glycine + 5-10-Methylenetetrahydrofolate <=> L-Serine + Tetrahydrofolate in the cytosol. 5,10-Methylenetetrahydrofolate:glycine hydroxymethyltransferase (EC 2.1.2.1), encoded by WBM_RS00025.
- NH3 + Glyoxalate + 2 H+ + 2 Cytochrome c2+ => H2O + Glycine + 2 Cytochrome c3+ in the cytosol. Glycine:ferricytochrome-c oxidoreductase (deaminating) (EC 1.4.2.1), no gene assigned.
- Glycine + H+ + Succinyl-CoA => CoA + CO2 + 5-Aminolevulinate in the cytosol. Succinyl-CoA:glycine C-succinyl-transferase(decarboxylating) (EC 2.3.1.37), encoded by WBM_RS00810.
- Acetyl-CoA + Glycine => CoA + L-2-Amino-acetoacetate in the cytosol. Acetyl-CoA:glycine C-acetyltransferase (EC 2.3.1.29), no gene assigned.
- NADH + H+ + L-2-Amino-acetoacetate => NAD + L-Threonine in the cytosol. L-Threonine:NAD+ oxidoreductase (EC 1.1.1.103), no gene assigned.